Path2Models BMID000000140686: Taurine and hypotaurine metabolism
Organism: Arcobacter sp. L
4 reactions and 10 genes.
The model assigns no subsystems; reactions are grouped by the KEGG pathway of their KEGG reaction, so a group may be only a fragment of its pathway. Arrows are two-way because the pipeline did not curate directions.

reaction | equation | compartment | EC | gene rule | PMID
MNXR32818_i: L-glutamate:NAD+ oxidoreductase (deaminating) | H2O + NAD(+) + L-glutamate ⇌ H(+) + NADH(2-) + NH4(+) + 2-oxoglutarate | intracellular | 1.4.1.2, 1.4.1.3, 1.4.1.4 | ABLL_2041 or ABLL_0413 or ABLL_1145 or ABLL_2301 or ABLL_2302 | -
MNXR4502_i: acetyl-CoA:phosphate acetyltransferase | CoA + acetyl phosphate(2-) ⇌ acetyl-CoA(4-) + phosphate | intracellular | 2.3.1.8 | ABLL_0632 | -
MNXR59275_i: (5-L-glutamyl)-peptide:taurine 5-glutamyltransferase | taurine + (5-L-Glutamyl)-peptide ⇌ a peptide + 5-Glutamyl-taurine | intracellular | 2.3.2.2 | ABLL_1026 | -
MNXR390_i: ATP:acetate phosphotransferase | acetyl phosphate(2-) + ADP ⇌ acetate + ATP | intracellular | 2.7.2.1, 2.7.2.15 | ABLL_0631 or ABLL_0633 or ABLL_0634 | -